Cardiolipin Biosynthesis CL(14:0/20:2(11Z,14Z)/20:4(5Z,8Z,11Z,14Z)/18:4(6Z,9Z,12Z,15Z)) (SMP0201794, PW203487)

Organism: Homo sapiens
Category: Metabolic

Description:
Cardiolipin (CL) is an important component of the inner mitochondrial membrane where it constitutes about 20% of the total lipid composition. It is essential for the optimal function of numerous enzymes that are involved in mitochondrial energy metabolism (Wikipedia). Cardiolipin biosynthesis occurs mainly in the mitochondria, but there also exists an alternative synthesis route for CDP-diacylglycerol that takes place in the endoplasmic reticulum. This second route may supplement this pathway. All membrane-localized enzymes are coloured dark green in the image. First, dihydroxyacetone phosphate (or glycerone phosphate) from glycolysis is used by the cytosolic enzyme glycerol-3-phosphate dehydrogenase [NAD(+)] to synthesize sn-glycerol 3-phosphate. Second, the mitochondrial outer membrane enzyme glycerol-3-phosphate acyltransferase esterifies an acyl-group to the sn-1 position of sn-glycerol 3-phosphate to form 1-acyl-sn-glycerol 3-phosphate (lysophosphatidic acid or LPA). Third, the enzyme 1-acyl-sn-glycerol-3-phosphate acyltransferase converts LPA into phosphatidic acid (PA or 1,2-diacyl-sn-glycerol 3-phosphate) by esterifying an acyl-group to the sn-2 position of the glycerol backbone. PA is then transferred to the inner mitochondrial membrane to continue cardiolipin synthesis. Fourth, magnesium-dependent phosphatidate cytidylyltransferase catalyzes the conversion of PA into CDP-diacylglycerol. Fifth, CDP-diacylglycerol--glycerol-3-phosphate 3-phosphatidyltransferase synthesizes phosphatidylglycerophosphate (PGP). Sixth, phosphatidylglycerophosphatase and protein-tyrosine phosphatase dephosphorylates PGP to form phosphatidylglycerol (PG). Last, cardiolipin synthase catalyzes the synthesis of cardiolipin by transferring a phosphatidyl group from a second CDP-diacylglycerol to PG. It requires a divalent metal cation cofactor.

Reactions among these elements:
1. Dihydroxyacetone phosphate + NADH => Glycerol 3-phosphate + NAD; enzyme: Glycerol-3-phosphate dehydrogenase [NAD(+)], cytoplasmic (GPD1)
2. Tetradecanoyl-CoA  + Glycerol 3-phosphate => Coenzyme A + LysoPA(14:0/0:0); enzyme: Glycerol-3-phosphate acyltransferase (GPAM), glycerol-3-phosphate acyltransferase
3. LysoPA(14:0/0:0) + Eicosadienoyl-CoA => Coenzyme A + PA(14:0/20:2(11Z,14Z)); enzyme: 1-Acyl-sn-glycerol-3-phosphate acyltransferase epsilon

Proteins:
Glycerol-3-phosphate dehydrogenase [NAD(+)], cytoplasmic (GPD1, P21695); 1-Acyl-sn-glycerol-3-phosphate acyltransferase epsilon (AGPAT5, Q9NUQ2); Phosphatidate cytidylyltransferase 2 (CDS2, O95674); CDP-diacylglycerol--glycerol-3-phosphate 3-phosphatidyltransferase, mitochondrial (PGS1, Q32NB8); Phosphatidylglycerophosphatase and protein-tyrosine phosphatase 1 (PTPMT1, Q8WUK0); Cardiolipin synthase (CRLS1, Q9UJA2); Glycerol-3-phosphate acyltransferase

Genes in the diagram:
GPAM

Metabolites:
Coenzyme A; Cytidine monophosphate; Cytidine triphosphate; Dihydroxyacetone phosphate; Eicosadienoyl-CoA; Glycerol 3-phosphate; Hydrogen Ion; LysoPA(14:0/0:0); NAD; NADH; PA(14:0/20:2(11Z,14Z)); PG(16:0/16:0); Phosphate; Pyrophosphate; Tetradecanoyl-CoA ; Water

References:
PMID 16678169, PMID 21173190, PMID 22409430, PMID 18238778, PMID 16460752, PMID 24549054, PMID 7772607, PMID 14702039, PMID 17974005